Path2Models BMID000000141939: Fatty acid biosynthesis
Organism: Actinosynnema mirum (strain ATCC 29888 / DSM 43827 / NBRC 14064 / IMRU 3971)
37 reactions and 20 genes.
The model assigns no subsystems; reactions are grouped by the KEGG pathway of their KEGG reaction, so a group may be only a fragment of its pathway. Arrows are two-way because the pipeline did not curate directions.

reaction | equation | compartment | EC | gene rule | PMID
R07765 | H(+) + NADH(2-) + (2E)-Octadecenoyl-[acp] ⇌ Octadecanoyl-[acyl-carrier protein] + NAD(+) | intracellular | 1.3.1.93 | Amir_2181 | -
Acyl-[acyl-carrier-protein],hydrogen-donor:oxygen oxidoreductase | Oleoyl-[acyl-carrier protein] + 2 H2O + an oxidized electron acceptor ⇌ Octadecanoyl-[acyl-carrier protein] + AH2 + dioxygen | intracellular | 1.14.19.2 | Amir_0660 | -
Hexadecanoyl-[acyl-carrier protein]:malonyl-CoA C-acyltransferase(decarboxylating, oxoacyl- and enoyl-reducing) | H(+) + NADH(2-) + trans-Hexadec-2-enoyl-[acp] ⇌ NAD(+) + palmitoyl-[acyl-carrier protein] | intracellular | 1.3.1.9, 2.3.1.86 | Amir_2181 | -
R07762 | CO(2) + 3-Oxostearoyl-[acp] + holo-[acyl-carrier protein] ⇌ carboxyacetyl-[acyl-carrier protein] + palmitoyl-[acyl-carrier protein] | intracellular | 2.3.1.179, 2.3.1.199, 2.3.1.41 | Amir_1324 or Amir_4857 | -
Hexadecanoyl-[acyl-carrier protein:malonyl-CoA C-acyltransferase(decarboxylating, oxoacyl- and enoyl-reducing and thioester-hydrolysing) | H(+) + trans-Hexadec-2-enoyl-[acp] + NADPH ⇌ NADP(+) + palmitoyl-[acyl-carrier protein] | intracellular | 1.3.1.10, 2.3.1.85 | Amir_2181 | -
R07763 | H(+) + 3-Oxostearoyl-[acp] + NADPH ⇌ 3-Hydroxyoctadecanoyl-[acp] + NADP(+) | intracellular | 1.1.1.100 | Amir_1607 or Amir_2180 or Amir_2916 or Amir_3139 or Amir_5842 or Amir_6973 | -
(3R)-3-Hydroxypalmitoyl-[acyl-carrier-protein]:NADP+ oxidoreductase | H(+) + 3-oxopalmitoyl-[acyl-carrier protein] + NADPH ⇌ (3R)-3-Hydroxypalmitoyl-[acyl-carrier protein] + NADP(+) | intracellular | 1.1.1.100, 2.3.1.85, 2.3.1.86 | Amir_1607 or Amir_2180 or Amir_2916 or Amir_3139 or Amir_5842 or Amir_6973 | -
(3R)-3-Hydroxytetradecanoyl-[acyl-carrier-protein]:NADP+ oxidoreductase | H(+) + 3-Oxotetradecanoyl-[acp] + NADPH ⇌ (3R)-3-Hydroxytetradecanoyl-[acyl-carrier protein] + NADP(+) | intracellular | 1.1.1.100, 2.3.1.85, 2.3.1.86 | Amir_1607 or Amir_2180 or Amir_2916 or Amir_3139 or Amir_5842 or Amir_6973 | -
(3R)-3-Hydroxydodecanoyl-[acyl-carrier-protein]:NADP+ oxidoreductase | H(+) + 3-Oxododecanoyl-[acp] + NADPH ⇌ (R)-3-Hydroxydodecanoyl-[acp] + NADP(+) | intracellular | 1.1.1.100, 2.3.1.85, 2.3.1.86 | Amir_1607 or Amir_2180 or Amir_2916 or Amir_3139 or Amir_5842 or Amir_6973 | -
(3R)-3-Hydroxydecanoyl-[acyl-carrier-protein]:NADP+ oxidoreductase | H(+) + 3-Oxodecanoyl-[acp] + NADPH ⇌ (3R)-3-Hydroxydecanoyl-[acyl-carrier protein] + NADP(+) | intracellular | 1.1.1.100, 2.3.1.85, 2.3.1.86 | Amir_1607 or Amir_2180 or Amir_2916 or Amir_3139 or Amir_5842 or Amir_6973 | -
(3R)-3-Hydroxyoctanoyl-[acyl-carrier-protein]:NADP+ oxidoreductase | H(+) + 3-Oxooctanoyl-[acp] + NADPH ⇌ (3R)-3-Hydroxyoctanoyl-[acyl-carrier protein] + NADP(+) | intracellular | 1.1.1.100, 2.3.1.85, 2.3.1.86 | Amir_1607 or Amir_2180 or Amir_2916 or Amir_3139 or Amir_5842 or Amir_6973 | -
(3R)-3-Hydroxyhexanoyl-[acyl-carrier-protein]:NADP+ oxidoreductase | H(+) + 3-Oxohexanoyl-[acp] + NADPH ⇌ (R)-3-Hydroxyhexanoyl-[acp] + NADP(+) | intracellular | 1.1.1.100, 2.3.1.85, 2.3.1.86 | Amir_1607 or Amir_2180 or Amir_2916 or Amir_3139 or Amir_5842 or Amir_6973 | -
(3R)-3-Hydroxybutanoyl-[acyl-carrier protein]:NADP+ oxidoreductase | H(+) + acetoacetyl-[acyl-carrier protein] + NADPH ⇌ NADP(+) + (3R)-3-Hydroxybutanoyl-[acyl-carrier protein] | intracellular | 1.1.1.100, 2.3.1.85, 2.3.1.86 | Amir_1607 or Amir_2180 or Amir_2916 or Amir_3139 or Amir_5842 or Amir_6973 | -
Tetradecanoyl-[acyl-carrier protein]:malonyl-CoA C-acyltransferase(decarboxylating, oxoacyl- and enoyl-reducing and thioester-hydrolysing) | H(+) + trans-Tetradec-2-enoyl-[acp] + NADPH ⇌ NADP(+) + myristoyl-[acyl-carrier protein] | intracellular | 1.3.1.10, 2.3.1.85 | Amir_2181 | -
Tetradecanoyl-[acyl-carrier protein]:malonyl-[acyl-carrier-protein] C-acyltransferase (decarboxylating) | CO(2) + 3-oxopalmitoyl-[acyl-carrier protein] + holo-[acyl-carrier protein] ⇌ carboxyacetyl-[acyl-carrier protein] + myristoyl-[acyl-carrier protein] | intracellular | 2.3.1.179, 2.3.1.180, 2.3.1.41, 2.3.1.85, 2.3.1.86 | Amir_1324 or Amir_4857 | -
Acyl-[acyl-carrier-protein]:malonyl-[acyl-carrier-protein] C-acyltransferase (decarboxylating) | acetyl-[acyl-carrier protein] + carboxyacetyl-[acyl-carrier protein] ⇌ acetoacetyl-[acyl-carrier protein] + CO(2) + holo-[acyl-carrier protein] | intracellular | 2.3.1.179, 2.3.1.180, 2.3.1.41, 2.3.1.85, 2.3.1.86 | Amir_1326 or Amir_3131 or Amir_1324 or Amir_4857 | -
acetyl-CoA:[acyl-carrier-protein] S-acetyltransferase | CoA + acetyl-[acyl-carrier protein] ⇌ acetyl-CoA(4-) + holo-[acyl-carrier protein] | intracellular | 2.3.1.179, 2.3.1.180, 2.3.1.38, 2.3.1.41, 2.3.1.85, 2.3.1.86 | Amir_1326 or Amir_3131 | -
dodecanoyl-[acyl-carrier-protein]:malonyl-[acyl-carrier-protein] C-acyltransferase (decarboxylating) | CO(2) + 3-Oxotetradecanoyl-[acp] + holo-[acyl-carrier protein] ⇌ carboxyacetyl-[acyl-carrier protein] + a dodecanoyl-[acp] | intracellular | 2.3.1.179, 2.3.1.180, 2.3.1.41, 2.3.1.85, 2.3.1.86 | Amir_1324 or Amir_4857 | -
Dodecanoyl-[acyl-carrier protein]:malonyl-CoA C-acyltransferase(decarboxylating, oxoacyl- and enoyl-reducing) | H(+) + NADH(2-) + trans-Dodec-2-enoyl-[acp] ⇌ a dodecanoyl-[acp] + NAD(+) | intracellular | 1.3.1.9, 2.3.1.86 | Amir_2181 | -
Dodecanoyl-[acyl-carrier protein]: malonyl-CoA C-acyltransferase(decarboxylating, oxoacyl- and enoyl-reducing and thioester-hydrolysing) | H(+) + trans-Dodec-2-enoyl-[acp] + NADPH ⇌ NADP(+) + a dodecanoyl-[acp] | intracellular | 1.3.1.10, 2.3.1.85 | Amir_2181 | -
Dodecanoyl-[acyl-carrier-protein] hydrolase | H2O + a dodecanoyl-[acp] ⇌ H(+) + laurate + holo-[acyl-carrier protein] | intracellular | 3.1.2.14, 3.1.2.21 | - | -
Decanoyl-[acyl-carrier protein]:malonyl-[acyl-carrier-protein] C-acyltransferase (decarboxylating) | CO(2) + 3-Oxododecanoyl-[acp] + holo-[acyl-carrier protein] ⇌ decanoyl-[acyl-carrier protein] + carboxyacetyl-[acyl-carrier protein] | intracellular | 2.3.1.179, 2.3.1.180, 2.3.1.41, 2.3.1.85, 2.3.1.86 | Amir_1324 or Amir_4857 | -
Decanoyl-[acyl-carrier protein]:malonyl-CoA C-acyltransferase(decarboxylating, oxoacyl- and enoyl-reducing) | H(+) + NADH(2-) + trans-Dec-2-enoyl-[acp] ⇌ decanoyl-[acyl-carrier protein] + NAD(+) | intracellular | 1.3.1.9, 2.3.1.86 | Amir_2181 | -
Decanoyl-[acyl-carrier protein]:malonyl-CoA C-acyltransferase(decarboxylating, oxoacyl- and enoyl-reducing and thioester-hydrolysing) | H(+) + trans-Dec-2-enoyl-[acp] + NADPH ⇌ decanoyl-[acyl-carrier protein] + NADP(+) | intracellular | 1.3.1.10, 2.3.1.85 | Amir_2181 | -
Octanoyl-[acyl-carrier protein]:malonyl-CoA C-acyltransferase(decarboxylating, oxoacyl- and enoyl-reducing and thioester-hydrolysing) | H(+) + trans-Oct-2-enoyl-[acp] + NADPH ⇌ NADP(+) + octanoyl-[acyl-carrier protein] | intracellular | 1.3.1.10, 2.3.1.85 | Amir_2181 | -
Hexanoyl-[acyl-carrier protein]:oxoacyl- and enoyl-reducing and thioester-hydrolysing) | H(+) + trans-Hex-2-enoyl-[acp] + NADPH ⇌ Hexanoyl-[acp] + NADP(+) | intracellular | 1.3.1.10, 2.3.1.85 | Amir_2181 | -
hexanoyl-[acyl-carrier protein]:malonyl-[acyl-carrier-protein] C-acyltransferase (decarboxylating) | CO(2) + 3-Oxooctanoyl-[acp] + holo-[acyl-carrier protein] ⇌ carboxyacetyl-[acyl-carrier protein] + Hexanoyl-[acp] | intracellular | 2.3.1.179, 2.3.1.180, 2.3.1.41, 2.3.1.85, 2.3.1.86 | Amir_1324 or Amir_4857 | -
Hexanoyl-[acyl-carrier protein]:malonyl-CoA C-acyltransferase(decarboxylating, oxoacyl- and enoyl-reducing) | H(+) + NADH(2-) + trans-Hex-2-enoyl-[acp] ⇌ Hexanoyl-[acp] + NAD(+) | intracellular | 1.3.1.9, 2.3.1.86 | Amir_2181 | -
Tetradecanoyl-[acyl-carrier protein]:malonyl-CoA C-acyltransferase(decarboxylating, oxoacyl- and enoyl-reducing) | H(+) + NADH(2-) + trans-Tetradec-2-enoyl-[acp] ⇌ myristoyl-[acyl-carrier protein] + NAD(+) | intracellular | 1.3.1.9, 2.3.1.86 | Amir_2181 | -
Octanoyl-[acyl-carrier protein]:malonyl-CoA C-acyltransferase(decarboxylating, oxoacyl- and enoyl-reducing) | H(+) + NADH(2-) + trans-Oct-2-enoyl-[acp] ⇌ NAD(+) + octanoyl-[acyl-carrier protein] | intracellular | 1.3.1.9, 2.3.1.86 | Amir_2181 | -
Butyryl-[acyl-carrier protein]:malonyl-CoA C-acyltransferase(decarboxylating, oxoacyl- and enoyl-reducing) | H(+) + NADH(2-) + But-2-enoyl-[acyl-carrier protein] ⇌ Butyryl-[acp] + NAD(+) | intracellular | 1.3.1.9, 2.3.1.86 | Amir_2181 | -
butyryl-[acyl-carrier protein]:malonyl-[acyl-carrier-protein] C-acyltransferase (decarboxylating) | CO(2) + 3-Oxohexanoyl-[acp] + holo-[acyl-carrier protein] ⇌ carboxyacetyl-[acyl-carrier protein] + Butyryl-[acp] | intracellular | 2.3.1.179, 2.3.1.180, 2.3.1.41, 2.3.1.85, 2.3.1.86 | Amir_1324 or Amir_4857 | -
Butyryl-[acyl-carrier protein]:malonyl-CoA C-acyltransferase(decarboxylating, oxoacyl- and enoyl-reducing and thioester-hydrolysing) | H(+) + But-2-enoyl-[acyl-carrier protein] + NADPH ⇌ Butyryl-[acp] + NADP(+) | intracellular | 1.3.1.10 | Amir_2181 | -
Octanoyl-[acyl-carrier protein]:malonyl-[acyl-carrier-protein] C-acyltransferase (decarboxylating) | CO(2) + 3-Oxodecanoyl-[acp] + holo-[acyl-carrier protein] ⇌ carboxyacetyl-[acyl-carrier protein] + octanoyl-[acyl-carrier protein] | intracellular | 2.3.1.179, 2.3.1.180, 2.3.1.41, 2.3.1.85, 2.3.1.86 | Amir_1324 or Amir_4857 | -
Malonyl-CoA:[acyl-carrier-protein] S-malonyltransferase | CoA + carboxyacetyl-[acyl-carrier protein] ⇌ malonyl-CoA(5-) + holo-[acyl-carrier protein] | intracellular | 2.3.1.0, 2.3.1.39, 2.3.1.85, 2.3.1.86 | Amir_1327 | -
Acetyl-CoA:carbon-dioxide ligase (ADP-forming) | H(+) + malonyl-CoA(5-) + ADP + phosphate ⇌ acetyl-CoA(4-) + ATP + bicarbonate | intracellular | 6.4.1.2 | Amir_6229 or Amir_6396 | -
Palmitate:CoA ligase (AMP-forming) | diphosphate(3-) + AMP + palmitoyl-CoA ⇌ palmitate + CoA + ATP | intracellular | 6.2.1.12, 6.2.1.3 | Amir_1383 or Amir_4468 or Amir_6735 or MetaCyc_GH7R_670_MONOMER or MetaCyc_GH7R_6618_MONOMER | -